Reactions with no subsystem in Faecalimonas umbilicata
Subsystem of 1912855.5 (emmamglass/ProbioticsAndWomensHealth), a genome-scale metabolic model of Faecalimonas umbilicata. It holds 91 reactions and 132 genes.
Identifiers like csci:HDCHBGLK_03128 are KEGG genes, often of other species, which seem to stand in for this genome's matching genes.

reaction | equation | compartment | EC | gene rule | PMID
rxn32810_c: 3'(2'),5'-BISPHOSPHATE-NUCLEOTIDASE-RXN | Adenosine 3-5-bisphosphate + H2O => AMP + Phosphate | cytosol | 3.1.3.7 | csci:HDCHBGLK_03128 or chg:AXF12_09330 or anx:ACH33_06470 or gur:Gura_2911 or kst:KSMBR1_2007 or dat:HRM2_10850 | -
rxn06741_c: Udp-N-Acetyl-D-Galactosamine:D-Glucuronyl-N-Acetyl-1,3-Beta-D-Galactosaminylproteoglycan Beta-1,4-N-Acetylgalactosaminyltransferase | D-Glucuronyl-N-acetyl-1,3-beta-D-galactosaminylproteoglycan + UDP-N-acetyl-D-galactosamine <=> N-Acetyl-beta-D-galactosaminyl-1,4-beta-D-glucuronyl-N-acetyl-1,3- beta-D-galactosaminylproteoglycan + UDP | cytosol | 2.4.1.175 | this:HZT40_01820 or this:HZT40_01845 | -
rxn02875_c: N-Acetylmuramoyl-Ala amidohydrolase | N-Acetylmuramoyl-Ala + H2O <=> N-Acetyl-D-muramoate + L-Alanine | cytosol | 3.5.1.28 | rgn:RGna_02240 or bhan:CGC63_04110 or bcy:Bcer98_3449 or blau:DQQ01_01070 or ppen:T256_02375 or rgn:RGna_15950 or acit:HPK19_19540 or bfi:CIY_03710 or cth:Cthe_0605 or ssa:SSA_0860 or aur:HMPREF9243_1865 or roc:HF520_02550 or micg:GJV80_20440 or csci:HDCHBGLK_01037 or scp:HMPREF0833_11374 or bmyc:DJ92_2285 or rgn:RGna_08755 or bpro:PMF13cell1_00853 or hor:Hore_07930 or pmq:PM3016_5419 or rgn:RGna_14430 | -
protein_rxn: Protein biosynthesis | 0.5 L-Alanine + 0.25 L-Arginine + 0.5 L-Asparagine + 0.5 L-Aspartate + 0.05 L-Cysteine + 0.25 L-Glutamine + 0.5 L-Glutamate + 0.5 Glycine + 0.05 L-Histidine + 0.5 L-Isoleucine + 0.5 L-Leucine + 0.5 L-Lysine + 0.25 L-Methionine + 0.5 L-Phenylalanine + 0.25 L-Proline + 0.5 L-Serine + 0.5 L-Threonine + 0.05 L-Tryptophan + 0.25 L-Tyrosine + 0.5 L-Valine + H2O + 20 ATP => Protein biosynthesis + 20 ADP + 20 Phosphate | cytosol | - | - | -
biomass_GmPos: Biomass Reaction | 0.4 Protein biosynthesis + 0.15 RNA transcription + 0.05 DNA replication + 0.05 Lipid + 0.2 Cell Wall polymer + 0.2 Cofactor Pool + 20 H2O + 20 ATP => Biomass + 20 ADP + 20 Phosphate | cytosol | - | - | -
rxn26310_c: Pled | 2 GTP <=> cdiGMP + 2 PPi + 2 H+ | cytosol | 2.7.7.65 | dwd:DSCW_34400 or nap:C3L23_05350 or emt:CPZ25_011810 or ddf:DEFDS_0973 or mbu:Mbur_2108 or mmaz:MmTuc01_3093 or mpy:Mpsy_3013 or slac:SKTS_23530 or stha:NCTC11429_05170 or jal:BZG29_10275 or mac:MA_2445 or tjr:TherJR_1765 or cst:CLOST_0104 or dap:Dacet_1843 or dal:Dalk_2974 or mzi:HWN40_09105 or nao:Y958_19545 or kst:KSMBR1_1896 or gba:J421_2715 or drm:Dred_1554 or metm:MSMTP_1866 or meh:M301_2334 or mhor:MSHOH_2111 or wma:WM2015_2827 or ddf:DEFDS_0225 or cfus:CYFUS_002219 or sua:Saut_1873 or mfz:AOB57_012800 or pdc:CDIF630_00650 or ric:BA173_06285 | -
rxn38078_c: Dihydrolipoamide Dehydrogenase | Dihydrolipoamide + NAD <=> Lipoamide + NADH + H+ | cytosol | 1.8.1.4 | csci:HDCHBGLK_02184 | -
rxn30541_c: 3-Methyl-2-Oxobutanoate:Lipoamide Oxidoreductase(Decarboxylating And Acceptor-2-Methylpropanoylating) | 3-Methyl-2-oxobutanoate + H+ + Lipoamide => S-(2-Methylpropionyl)-dihydrolipoamide + CO2 | cytosol | 1.2.4.4 | phm:PSMK_10410 | -
rxn31250_c: 2-oxoisovalerate dehydrogenase, putative / 3-methyl-2-oxobutanoate dehydrogenase, putative / branched-chain alpha-keto acid dehydrogenase E1 alpha subunit, putative | 2-Oxo-3-methylvalerate + H+ + Lipoamide <=> S-(2-Methylbutanoyl)-dihydrolipoamide + CO2 | cytosol | 1.2.4.4 | phm:PSMK_10410 | -
rxn35454_c: (FeFe)-hydrogenase | 2 Reducedferredoxin + 2 H+ <=> 2 Oxidizedferredoxin + H2 | cytosol | 1.12.7.2, 1.12.99.- | dat:HRM2_26580 or nth:Nther_0884 | -
rxn35488_c: Hydrogen-sulfide:ferredoxin oxidoreductase | 7 H+ + Selenite + 6 Reducedferredoxin <=> 3 H2O + Selenide + 6 Oxidizedferredoxin | cytosol | 1.8.7.1 | ful:C4N20_05420 | -
rxn28181_c: RXN-11281 | neryl cation <=> alpha-terpinyl cation + H2 | cytosol | - | - | -
rxn41598_c | 40 H2O + 40 ATP + N2 + 12 Reduced-ferredoxins <=> 40 ADP + 40 Phosphate + 2 NH3 + 26 H+ + 3 H2 + 12 Oxidized-ferredoxins | cytosol | 1.18.6.2 | - | -
rxn28184_c: RXN-11289 | Isopentenyldiphosphate + DMAPP + H2 <=> PPi + 4 H+ + neryl diphosphate | cytosol | - | - | -
rxn28180_c: RXN-11280 | neryl diphosphate + 3 H+ <=> neryl cation + PPi | cytosol | - | - | -
rxn28183_c: RXN-11287 | alpha-terpinyl cation <=> H+ + (-)-beta-Phellandrene | cytosol | - | - | -
rxn31408_c: Hydrogen Sulfide Nadp Oxidoreductase | H2S + 3 H2O + NADP <=> Sulfite + NADPH + 5 H+ | cytosol | - | rpc:RPC_0660 | -
rxn33241_c: O3-Acetyl-L-serine acetate-lyase (adding hydrogen sulfide) | H2S2O3 + O-Acetyl-L-serine + trdrd <=> L-Cysteine + Acetate + H+ + Sulfite + trdox | cytosol | 2.5.1.47, 2.5.1.49 | pfla:Pflav_073950 or rgn:RGna_01000 or rgn:RGna_01495 | -
rxn16317_c: acetate:[acyl-carrier-protein] ligase (AMP-forming) | ATP + Acetate + ACP <=> PPi + AMP + H+ + Acetyl-ACP | cytosol | 6.2.1.35 | - | -
rxn03264_c: Atp:L-Selenomethione S-Adenosyltransferase | H2O + ATP + Selenomethionine <=> Se-Adenosylselenomethionine + Phosphate + PPi + H+ | cytosol | 2.5.1.6 | csci:HDCHBGLK_00900 or rgn:RGna_01845 or byl:A4V09_20425 | -
rxn15882_c: ATP:N-acetyl-D-glucosamine 1-phosphotransferase | N-Acetyl-beta-D-glucosamine + ATP <=> 2-acetamido-2-deoxy-1-O-phosphonato-alpha-D-glucopyranose + ADP + H+ | cytosol | 2.7.1.162 | mro:MROS_1678 or smq:SinmeB_3143 | -
rxn15880_c: ATP:N-acetyl-D-hexosamine 1-phosphotransferase | N-Acetyl-D-hexosamine + ATP <=> 2-acetamido-2-deoxy-1-O-phosphonato-alpha-D-glucopyranose + ADP + H+ | cytosol | 2.7.1.162 | bbf:BBB_0978 or bgx:ESN35_08715 | -
rxn33497_c: Fructokinase | ATP + D-Fructose <=> D-fructose-6-phosphate + ADP + H+ | cytosol | 2.7.1.1, 2.7.1.4 | cthm:CFE_0367 or rgn:RGna_13695 or era:ERE_04660 or bhan:CGC63_15045 | -
rxn14132_c: [enzyme]-S-sulfanylcysteine:tRNA-uridine sulfurtransferase(ATP-hydrolysing) | tRNA uridine + C15812 + ATP <=> tRNA containing s2U + C15811 + PPi + AMP | cytosol | 2.8.1.4 | rgn:RGna_04740 or rxy:Rxyl_1354 | -
rxn03282_c: rxn03282 | 5beta-Cholestane-3alpha,7alpha,26-triol + NAD <=> 3alpha,7alpha-Dihydroxy-5beta-cholestan-26-al + NADH + H+ | cytosol | 1.1.1.1 | bfr:BF1290 | -
rxn33557_c: 3alpha,7alpha-Dihydroxy-5beta-cholestan-26-al:NAD+ oxidoreductase | H2O + NAD + 3alpha,7alpha-Dihydroxy-5beta-cholestan-26-al <=> 3alpha,7alpha-Dihydroxy-5beta-cholestanate + NADH + 2 H+ | cytosol | 1.2.1.3 | cct:CC1_34210 or ddh:Desde_0807 | -
rxn21936_c: Os03g0599800 protein | UDP-L-arabinofuranose <=> UDP-L-arabinose | cytosol | 5.4.99.30 | blau:DQQ01_10475 | -
rxn32425_c: Cyanoglycoside glucohydrolase | Cyanoglycoside + H2O <=> Cyanohydrin + D-Glucose | cytosol | 3.2.1.21 | plut:EI981_00890 or blau:DQQ01_09155 or pmq:PM3016_1357 or rho:RHOM_10680 or anr:Ana3638_22670 or jpo:G7058_07990 | -
rxn29965_c: B-Galactosidase | D-Glucose + Galactose => LACT + H2O | cytosol | 3.2.1.108, 3.2.1.23 | csr:Cspa_c17420 or byl:A4V09_08790 or blau:DQQ01_07185 or mfun:GXM21_02325 | -
rxn34775_c: Melibiose Galactohydrolase (Glc-A) | H2O + Melibiose <=> Galactose + ALPHA-D-GLUCOSE | cytosol | - | cbol:CGC65_19745 or rgn:RGna_17200 or acac:EYQ97_10470 or csh:Closa_4210 | -
rxn16485_c: UDP-glucose:ditrans,octacis-undecaprenyl-phosphate glucose phosphotransferase | (2Z,6Z,10Z,14Z,18Z,22Z,26Z,30Z,34E,38E)-3,7,11,15,19,23,27,31,35,39,43-undecamethyltetratetraconta-2,6,10,14,18,22,26,30,34,38,42-undecaen-1-yl phosphate + UDP-glucose <=> alpha-D-Glucopyranosyl-diphospho-ditrans,octacis-undecaprenol + UMP | cytosol | 2.7.8.31 | pbor:BSF38_00473 or bfs:BF9343_2695 or saci:Sinac_5390 or psu:Psesu_2996 | -
rxn31397_c: Methanol Hydrogen Peroxide Oxidoreductase | H2O2 + Methanol => Formaldehyde + 2 H2O | cytosol | 1.11.1.21, 1.11.1.6, 1.11.1.7 | rsa:RSal33209_0845 | -
rxn11663_c: 4-(phosphonooxy)threonine:NAD oxidoreductase | NAD + 4-(Phosphonooxy)-threonine => NADH + CO2 + 3-Amino-2-oxopropyl phosphate | cytosol | 1.1.1.262 | rhj:HZY79_12550 | -
rxn31394_c: Udp Glucose Nad 6 Oxidoreductase | H2O + NAD + UDP-glucose => NADH + 4 H+ + UDPglucuronate | cytosol | - | cls:CXIVA_25190 | -
rxn07241_c: Alpha-D-Glucuronate:N-Acetyl-Beta-D-Galactosaminyl-(1->4)-Beta-D-Glucuronosyl-Proteoglycan 3-Beta-Glucuronosyltransferase | N-Acetyl-beta-D-galactosaminyl-(1->4)-beta-D- glucuronosylproteoglycan + UDPglucuronate <=> beta-D-Glucuronosyl-(1->3)-N-acetyl-beta-D-galactosaminyl-(1->4)- beta-D-glucuronosylproteoglycan + UDP | cytosol | 2.4.1.226 | this:HZT40_01820 or this:HZT40_01845 | -
rxn16221_c: CTP:tRNA cytidylyltransferase | tRNA with a 3' cytidine + CTP <=> tRNA with a 3' CC + PPi + H+ | cytosol | 2.7.7.72 | csci:HDCHBGLK_01292 | -
rxn16223_c: ATP:tRNA adenylyltransferase | tRNA with a 3' CC + ATP <=> tRNA with a 3' CCA end + PPi + H+ | cytosol | 2.7.7.72 | csci:HDCHBGLK_01292 | -
rxn04051_c: precorrin-6Y C5,15-methyltransferase (decarboxylating) | Cobalt-precorrin 6B + 2 S-Adenosyl-L-methionine <=> Cobalt-precorrin 8 + CO2 + 2 S-Adenosyl-homocysteine + H+ | cytosol | 2.1.1.132 | psor:RSJ16_16265 or mfs:MFS40622_0928 | -
rxn32605_c: dTDPglucose 4-epimerase | dTDPglucose <=> dTDP-galactose | cytosol | 5.1.3.2 | rto:RTO_26890 | -
rxn31437_c: Nicotinate Nucleotide Pyrophosphate Phosphoribosyltransferase Carboxylating | H+ + 5 PRPP + 3 Quinolinate => 13 CO + 6 PPi + 3 Nicotinate ribonucleotide | cytosol | - | rto:RTO_13590 | -
rxn15544_c: R05659 | 2-Inosose => D-2,3-Diketo 4-deoxy-epi-inositol + H2O | cytosol | - | phe:Phep_1346 | -
rxn06869_c: Udp-Glucose:1,2-Diacyl-3-O-(Alpha-D-Glucopyranosyl)-Sn-Glycerol (1->2) Glucosyltransferase | 1,2-Diacyl-3-O-(alpha-D-glucopyranosyl)-sn-glycerol + UDP-glucose <=> Glcalpha1->2Glcalpha1->3acyl2Gro + UDP | cytosol | 2.4.1.208 | esr:ES1_03710 | -
rxn06522_c: Monocarboxylic acid amide amidohydrolase | Monocarboxylic acid amide + H2O <=> Carboxylic acid + NH3 | cytosol | 3.5.1.4 | lagg:B0E33_10030 or vei:Veis_0353 or fbt:D770_25305 | -
rxn32956_c: 2-Propyn-1-al:NAD+ oxidoreductase | 2-Propyn-1-al + H2O + NAD <=> Propynoate + NADH + 2 H+ | cytosol | 1.2.1.3 | cct:CC1_34210 or ddh:Desde_0807 | -
rxn35518_c: Aconitate Hydratase, Glyoxysome | Citrate <=> Isocitrate | cytosol | 4.2.1.3 | csci:HDCHBGLK_01001 | -
rxn06429_c: NADH:(quinone-acceptor) oxidoreductase | Vitamin K + NADH + H+ <=> Reduced Vitamin K + NAD | cytosol | 1.6.5.2 | dwd:DSCW_49790 | -
rxn06485_c: tRNA-guanine:queuine tRNA-ribosyltransferase | Base Q + tRNA guanine <=> tRNA queuine + Guanine | cytosol | 2.4.2.29 | psf:PSE_3210 or csci:HDCHBGLK_02819 | -
rxn01684_c: Purine-Nucleoside:Phosphate Ribosyltransferase | Purine + Ribose 1-phosphate => Nebularine + Phosphate | cytosol | 2.4.2.1 | rgn:RGna_07655 | -
rxn13994_c: AMP,sulfite:(acceptor) oxidoreductase | 2 Cytochrome c3+ + AMP + Selenite <=> 2 Cytochrome c2+ + Adenylylselenate | cytosol | 1.8.99.2 | sri:SELR_27430 | -
rxn03372_c: ATP:adenylylsulfate 3'-phosphotransferase | ATP + Adenylylselenate <=> 3'-Phosphoadenylylselenate + ADP + H+ | cytosol | 2.7.1.25 | rpe:RPE_1761 or brc:BCCGELA001_32535 or pmob:HG718_01310 or brk:CWS35_01960 or cad:Curi_c25190 or cace:CACET_c13400 or gdj:Gdia_3126 | -
rxn08295_c: diacylglycerol kinase (n-C14:0) | 1,2-Diacyl-sn-glycerol ditetradecanoyl + ATP <=> 1,2-ditetradecanoyl-sn-glycerol 3-phosphate + ADP | cytosol | 2.7.1.107 | - | -
rxn10212_c: myristoyl-1-acylglycerol-3-phosphate O-acyltransferase | 1-tetradecanoyl-sn-glycerol 3-phosphate + H+ + Myristoyl-CoA <=> CoA + 1,2-ditetradecanoyl-sn-glycerol 3-phosphate | cytosol | 2.3.1.51 | - | -
rxn08307_c: CDP-diacylglycerol synthetase (n-C14:0) | CTP + 1,2-ditetradecanoyl-sn-glycerol 3-phosphate <=> CDP-1,2-ditetradecanoylglycerol + PPi + H+ | cytosol | 2.7.7.41 | - | -
rxn09109_c: Phosphatidylglycerol synthase (n-C14:0) | Glycerol-3-phosphate + CDP-1,2-ditetradecanoylglycerol <=> CMP + Phosphatidylglycerophosphate ditetradecanoyl | cytosol | 2.7.8.5 | - | -
lipid_rxn: Lipid composition | 0.005 Phosphatidylglycerophosphate ditetradecanoyl + 0.005 Diglucosyl-1,2 dipalmitoylglycerol + 0.005 Diglucosyl-1,2 dimyristoylglycerol + 0.005 Monoglucosyl-1,2 dipalmitoylglycerol + 0.005 Phosphatidylglycerophosphate dihexadecanoyl + 0.005 Phosphatidylglycerol dioctadecanoyl + 0.005 Monoglucosyl-1,2 dimyristoylglycerol => Lipid | cytosol | - | - | -
rxn36080_c: alcohol dehydrogenase [NAD(P)+] | NADP + Fenchyl alcohol <=> Geranial + NADPH + H+ | cytosol | 1.1.1.71 | - | -
rxn36506_c: Aldehyde Dehydrogenase [Nad(P)+] | H2O + NADP + 2 H+ + Geranial <=> NADPH + Decanoate | cytosol | 1.2.1.5 | - | -
teichoicacid_rxn: Teichoic acid biosynthesis | N-Acetyl-beta-D-mannosaminyl-1,4-N-acetyl-D- glucosaminyldiphosphoundecaprenol + CDPglycerol => Teichoic acid + CMP | cytosol | - | - | -
GmPos_cellwall: Gram positive cell wall biosynthesis | 1.5 generic peptidoglycan (mass) + 0.05 Teichoic acid => Cell Wall polymer | cytosol | - | - | -
rna_rxn: RNA transcription | 0.5 CTP + 0.5 UTP + 2 ATP + 0.5 GTP + H2O => RNA transcription + 2 ADP + 2 Phosphate + PPi | cytosol | - | - | -
dna_rxn: DNA replication | dATP + 0.5 dCTP + TTP + 0.5 dGTP + 4 ATP + H2O => DNA replication + 4 ADP + 4 Phosphate + PPi | cytosol | - | - | -
rxn34879_c: diacylglycerol kinase (n-C16:0) | 1,2-Diacyl-sn-glycerol dihexadecanoyl + ATP <=> ADP + 1,2-dihexadecanoyl-sn-glycerol 3-phosphate | cytosol | 2.7.1.107 | - | -
rxn10211_c: palmitoyl-1-acylglycerol-3-phosphate O-acyltransferase | 1-hexadecanoyl-sn-glycerol 3-phosphate + Palmitoyl-CoA <=> 1,2-dihexadecanoyl-sn-glycerol 3-phosphate + CoA | cytosol | 2.3.1.51 | - | -
rxn08202_c: CDP-Diacylglycerol pyrophostatase (n-C16:0) | CDP-1,2-dihexadecanoylglycerol + H2O <=> CMP + H+ + 1,2-dihexadecanoyl-sn-glycerol 3-phosphate | cytosol | 3.6.1.26 | - | -
rxn10213_c: stearoyl-1-acylglycerol-3-phosphate O-acyltransferase | H+ + strcoa + 1-octadecanoyl-sn-glycerol 3-phosphate <=> CoA + 1,2-dioctadecanoyl-sn-glycerol 3-phosphate | cytosol | 2.3.1.51 | - | -
rxn08224_c: cardiolipin hydrolase (periplasm, n-C18:0) | cardiolipin tetraoctadecanoyl + H2O <=> 1,2-dioctadecanoyl-sn-glycerol 3-phosphate + Phosphatidylglycerol dioctadecanoyl | cytosol | - | - | -
rxn08231_c: cardiolipin synthase (periplasmic, n-C18:0) | 2 Phosphatidylglycerol dioctadecanoyl <=> Glycerol + cardiolipin tetraoctadecanoyl | cytosol | - | - | -
rxn09459_c: Palmitoyl-CoA desaturase (n-C16:0CoA -> n-C16:1CoA) | NADPH + O2 + 2 H+ + Palmitoyl-CoA <=> 2 H2O + NADP + Hexadecenoyl-CoA | cytosol | - | - | -
rxn09470_c: Fatty acid oxidation (double bond on even num. carbon), peroxisomal | Hexadecenoyl-CoA + 7 H2O + 7 NAD + NADPH + 7 O2 + 7 CoA <=> 7 NADH + NADP + 8 Acetyl-CoA + 7 H2O2 + 7 H+ | cytosol | - | - | -
rxn34705_c: Acetyl-Coa Carboxylase (Biotin-Dependent) | Acetyl-CoA + Carboxybiotin-carboxyl-carrier protein <=> Malonyl-CoA + Holo-[carboxylase] | cytosol | 6.4.1.2 | lfr:LC40_0226 | -
rxn34708_c: biotin carboxylase | Holo-[carboxylase] + ATP + H2CO3 <=> Carboxybiotin-carboxyl-carrier protein + ADP + Phosphate + H+ | cytosol | 6.3.4.14 | csci:HDCHBGLK_00604 or ote:Oter_1675 | -
rxn09472_c: fatty acid oxidation (double bonds on even num. carbon), peroxisomal | Tetradecenoyl-CoA + 6 H2O + 6 NAD + NADPH + 6 O2 + 6 CoA <=> 6 NADH + NADP + 7 Acetyl-CoA + 6 H2O2 + 6 H+ | cytosol | - | - | -
cofactor_rxn: Cofactor Pool | 0.005 BIOT + 0.005 PAN + 0.005 Pyridoxol + 0.005 Folate + 0.005 Nicotinamide + 0.005 ABEE + 0.005 Riboflavin + 0.005 Thiamin + 0.005 Co2+ + 0.005 Mn2+ + 0.005 Mg + 0.005 Na+ + 0.005 Ca2+ + 0.005 Fe2+ + 0.005 K+ + 0.005 Cl- + 0.005 Acetyl-CoA + 0.0005 CoA + 0.0005 FAD + 0.005 NAD + 0.005 NADH + 0.005 NADP + 0.005 NADPH + 0.005 ATP + 0.005 ADP + 0.5 Phosphate + 0.005 PPi + 0.005 GTP + 0.005 GDP => Cofactor Pool | cytosol | - | - | -
rxn09468_c: Fatty acid oxidation (double bond on even num. carbon), peroxisomal | 8 H2O + 8 NAD + NADPH + 8 O2 + 8 CoA + Octadecenoyl-CoA <=> 8 NADH + NADP + 9 Acetyl-CoA + 8 H2O2 + 8 H+ | cytosol | - | - | -
rxn30478_c: Fatty acid oxidation (Dodecanoate, Lauric Acid, C12:0) | 5 NADH + PPi + AMP + 6 Acetyl-CoA + 6 H+ + 5 FADH2 => 5 H2O + ATP + 5 NAD + 6 CoA + 5 FAD + ddca | cytosol | - | - | -
rxn09458_c: stearoyl-CoA desaturase (n-C18:0CoA -> n-C18:1CoA) | NADPH + O2 + 2 H+ + strcoa <=> Octadecenoyl-CoA + 2 H2O + NADP | cytosol | - | - | -
rxn10281_c: myristoyl-UDP-glucosyltransferase (monoglucosyl) | UDP-glucose + 1,2-Diacyl-sn-glycerol ditetradecanoyl <=> Monoglucosyl-1,2 dimyristoylglycerol + UDP | cytosol | - | - | -
rxn10272_c: myristoyl-UDP-glucosyltransferase (diglucosyl) | UDP-glucose + Monoglucosyl-1,2 dimyristoylglycerol <=> UDP + Diglucosyl-1,2 dimyristoylglycerol | cytosol | - | - | -
rxn09111_c: Phosphatidylglycerol synthase (n-C16:0) | Glycerol-3-phosphate + CDP-1,2-dihexadecanoylglycerol <=> Phosphatidylglycerophosphate dihexadecanoyl + CMP | cytosol | 2.7.8.5 | - | -
rxn09370_c: uricase | 2 H2O + O2 + Urate => Allantoin + CO2 + H2O2 | cytosol | 1.7.3.3 | - | -
rxn18910_c: Sodium Pump | H2O [extracellular] + ATP [cytosol] + 2 K+ [extracellular] + 3 Na+ [extracellular] <=> 3 Na+ [cytosol] + ADP [cytosol] + Phosphate [cytosol] + H+ [cytosol] + 2 K+ [cytosol] | several | 3.6.3.9, 7.2.2.l | - | -
rxn10202_c: Glycerol-3-Phosphate: Acyl-Coa Acyltransferase (16:0) | H+ + Glycerol-3-phosphate + Palmitoyl-CoA <=> CoA + 1-hexadecanoyl-sn-glycerol 3-phosphate | cytosol | 2.3.1.15 | - | -
peptidoglycan_rxn: Peptidoglycan synthesis | Undecaprenyl-diphospho-N-acetylmuramoyl-(N-acetylglucosamine)-L-alanyl-gamma-D-glutamyl-L-lysyl-D-alanyl-D-alanine + Undecaprenyl-diphospho-N-acetylmuramoyl--N-acetylglucosamine-L-ala-D-glu-meso-2-6-diaminopimeloyl-D-ala-D-ala + 4 ATP + H2O => generic peptidoglycan (mass) + Bactoprenyl diphosphate + 0.5 D-Alanine + 4 ADP + 4 Phosphate | cytosol | - | - | -
rxn09460_c: Myristicoyl-CoA desaturase (n-C14:0CoA -> n-C14:1CoA) | NADPH + O2 + 2 H+ + Myristoyl-CoA <=> 2 H2O + NADP + Tetradecenoyl-CoA | cytosol | - | - | -
rxn10203_c: myristoyl-glycerol-3-phosphate O-acyltransferase | Glycerol-3-phosphate + Myristoyl-CoA <=> CoA + 1-tetradecanoyl-sn-glycerol 3-phosphate | cytosol | 2.3.1.15 | - | -
rxn28460_c: Protoporphyrinogen oxidase | 3 O2 + 6 H+ + ProtoporphyrinogenIX <=> 6 H2O + Protoporphyrin | cytosol | 1.3.3.4 | - | -
rxn10280_c: palmitoyl-UDP-glucosyltransferase (monoglucosyl) | UDP-glucose + 1,2-Diacyl-sn-glycerol dihexadecanoyl <=> UDP + Monoglucosyl-1,2 dipalmitoylglycerol | cytosol | - | - | -
rxn10271_c: palmitoyl-UDP-glucosyltransferase (diglucosyl) | UDP-glucose + Monoglucosyl-1,2 dipalmitoylglycerol <=> UDP + Diglucosyl-1,2 dipalmitoylglycerol | cytosol | - | - | -
rxn18920_c: 4-Aminobenzoate Hydroxylase | ABEE + O2 + 2 H+ + NADH-P-OR-NOP <=> H2O + CO2 + p-Aminophenol + NAD(P)+ | cytosol | 1.14.13.27 | - | -
rxn16597_c: Nitrite:Nitrite Oxidoreductase | 3 Nitrite <=> H2O + H+ + Nitrate + 2 NO | cytosol | 1.7.6.1 | - | -
rxn03991_c: nitric oxide, NADPH2:oxygen oxidoreductase | 2 NO + NADPH + 2 O2 => NADP + H+ + 2 Nitrate | cytosol | 1.14.12.17 | - | -

Genes: csr:Cspa_c17420, byl:A4V09_08790, blau:DQQ01_07185, mfun:GXM21_02325, csci:HDCHBGLK_03128, chg:AXF12_09330, anx:ACH33_06470, gur:Gura_2911, kst:KSMBR1_2007, dat:HRM2_10850, this:HZT40_01820, this:HZT40_01845, rgn:RGna_02240, bhan:CGC63_04110, bcy:Bcer98_3449, blau:DQQ01_01070, ppen:T256_02375, rgn:RGna_15950, acit:HPK19_19540, bfi:CIY_03710, cth:Cthe_0605, ssa:SSA_0860, aur:HMPREF9243_1865, roc:HF520_02550, micg:GJV80_20440, csci:HDCHBGLK_01037, scp:HMPREF0833_11374, bmyc:DJ92_2285, rgn:RGna_08755, bpro:PMF13cell1_00853, hor:Hore_07930, pmq:PM3016_5419, rgn:RGna_14430, dwd:DSCW_34400, nap:C3L23_05350, emt:CPZ25_011810, ddf:DEFDS_0973, mbu:Mbur_2108, mmaz:MmTuc01_3093, mpy:Mpsy_3013, slac:SKTS_23530, stha:NCTC11429_05170, jal:BZG29_10275, mac:MA_2445, tjr:TherJR_1765, cst:CLOST_0104, dap:Dacet_1843, dal:Dalk_2974, mzi:HWN40_09105, nao:Y958_19545, kst:KSMBR1_1896, gba:J421_2715, drm:Dred_1554, metm:MSMTP_1866, meh:M301_2334, mhor:MSHOH_2111, wma:WM2015_2827, ddf:DEFDS_0225, cfus:CYFUS_002219, sua:Saut_1873, mfz:AOB57_012800, pdc:CDIF630_00650, ric:BA173_06285, csci:HDCHBGLK_02184, dat:HRM2_26580, nth:Nther_0884, rpc:RPC_0660, csci:HDCHBGLK_00900, rgn:RGna_01845, byl:A4V09_20425, mro:MROS_1678, smq:SinmeB_3143, cthm:CFE_0367, rgn:RGna_13695, era:ERE_04660, bhan:CGC63_15045, rpe:RPE_1761, brc:BCCGELA001_32535, pmob:HG718_01310, brk:CWS35_01960, cad:Curi_c25190, cace:CACET_c13400, gdj:Gdia_3126, rgn:RGna_04740, rxy:Rxyl_1354, bfr:BF1290, blau:DQQ01_10475, plut:EI981_00890, blau:DQQ01_09155, pmq:PM3016_1357, rho:RHOM_10680, anr:Ana3638_22670, jpo:G7058_07990, cbol:CGC65_19745, rgn:RGna_17200, acac:EYQ97_10470, csh:Closa_4210, csci:HDCHBGLK_00604, ote:Oter_1675, pfla:Pflav_073950, rgn:RGna_01000, rgn:RGna_01495, pbor:BSF38_00473, bfs:BF9343_2695, saci:Sinac_5390, psu:Psesu_2996, rsa:RSal33209_0845, rhj:HZY79_12550, lfr:LC40_0226, bbf:BBB_0978, bgx:ESN35_08715, cls:CXIVA_25190, csci:HDCHBGLK_01292, psor:RSJ16_16265, mfs:MFS40622_0928, rto:RTO_26890, rto:RTO_13590, phe:Phep_1346, esr:ES1_03710, lagg:B0E33_10030, vei:Veis_0353, fbt:D770_25305, phm:PSMK_10410, cct:CC1_34210, ddh:Desde_0807, ful:C4N20_05420, csci:HDCHBGLK_01001, dwd:DSCW_49790, psf:PSE_3210, csci:HDCHBGLK_02819, rgn:RGna_07655, sri:SELR_27430